AGORA2 Streptococcus agalactiae MRI Z1 211: Thiamine metabolism
Organism: Streptococcus agalactiae MRI Z1 211
10 reactions and 17 genes.

1. tRNA uracil 4-sulfurtransferase (THII)
   Adenylyl-[ThiS protein] + S-sulfanylcysteine-[IscS protein] + NADPH <-> AMP + HS-[IscS protein] + NADP+ + Thiocarboxy-[ThiS protein]  (cytosol)
   Genes: 1154874.3.1968_21.peg

2. thiazole phosphate synthesis (THZPSN)
   ATP + L-cysteine + 1-deoxy-D-xylulose 5-phosphate + L-tyrosine -> 4-Hydroxy-benzyl alcohol + 4-Methyl-5-(2-phosphoethyl)-thiazole + L-alanine + AMP + CO2 + H2O + H+ + Diphosphate  (cytosol)
   Genes: unknown genes and (WP_000639602.1 or WP_000173341.1 or WP_000863499.1 or SAG0159_RS115885) and unknown gene

3. thiamine-phosphate diphosphorylase (TMPPP), EC 2.5.1.3
   2-Methyl-4-amino-5-hydroxymethylpyrimidine diphosphate + 4-Methyl-5-(2-phosphoethyl)-thiazole + H+ -> Diphosphate + Thiamin monophosphate  (cytosol)
   Genes: SAG0159_RS117700

4. thiamine-phosphate kinase (TMPK), EC 2.7.4.16
   ATP + Thiamin monophosphate -> ADP + Thiamine diphosphate  (cytosol)
   Genes: WP_000241520.1 or SAG0159_RS111480

5. Thiamine-phosphate diphosphorylase (TMPPP_1)
   2-Methyl-4-amino-5-hydroxymethylpyrimidine diphosphate + 4-Methyl-5-[2-(phosphonooxy)ethyl]-1,3-thiazole-2-carboxylate + 2 H+ <-> CO2 + Diphosphate + Thiamin monophosphate  (cytosol)
   Genes: 1154874.3.742_5.peg

6. Thiamin Pyrophosphokinase (Ec 2.7.6.2) (TMDPK)
   ATP + Thiamin -> AMP + H+ + Thiamine diphosphate  (cytosol)
   Genes: SAG0159_RS113625

7. thiaminase (TMN), EC 3.5.99.2
   H2O + Thiamin -> 4-Amino-5-hydroxymethyl-2-methylpyrimidine + 4-Methyl-5-(2-hydroxyethyl)-thiazole + H+  (cytosol)
   Genes: SAG0159_RS0110870 or (WP_001263956.1 or SAG0159_RS117500)

8. hydroxymethylpyrimidine kinase (ATP) (HMPK1), EC 2.7.1.49
   4-Amino-5-hydroxymethyl-2-methylpyrimidine + ATP -> 4-Amino-2-methyl-5-phosphomethylpyrimidine + ADP + H+  (cytosol)
   Genes: SAG0159_RS117690

9. phosphomethylpyrimidine kinase (PMPK), EC 2.7.4.7
   4-Amino-2-methyl-5-phosphomethylpyrimidine + ATP -> 2-Methyl-4-amino-5-hydroxymethylpyrimidine diphosphate + ADP  (cytosol)
   Genes: 1154874.3.744_18.peg

10. hydroxyethylthiazole kinase (HETZK), EC 2.7.1.50
   4-Methyl-5-(2-hydroxyethyl)-thiazole + ATP -> 4-Methyl-5-(2-phosphoethyl)-thiazole + ADP + H+  (cytosol)
   Genes: WP_000280417.1 or SAG0159_RS117695